Vitamin A metabolism in Homo sapiens
Subsystem of ecModel (SysBioChalmers/EnzymeConstrained_humanModels), a genome-scale metabolic model of Homo sapiens. It holds 29 reactions and 18 genes.

- H2O + Fatty Acid 9-Cis-Retinol -> H+ + 9-cis-retinol + R Total 2 Position in the extracellular. Retinyl Ester Hydrolase (9-Cis), Extracellular (EC 2.7.1.47), no gene assigned.
- fatty acid-retinol pool + H2O -> H+ + 11-cis-retinol + R Total 2 Position in the extracellular. Retinyl Ester Hydrolase (11-Cis), Extracellular (EC 1.1.1.105), no gene assigned.
- H2O + Fatty Acid Retinol -> H+ + retinol + R Total 2 Position in the extracellular. Retinyl Ester Hydrolase, Extracellular (EC 1.1.1.105), no gene assigned.
- 11-cis-retinal + H+ + NADPH + O2 -> 4-OH-9-cis-retinal + H2O + NADP+ in the cytosol. RE1905 (EC 2.5.1.18), no gene assigned.
- UDP-glucuronate [cytosol] + Rac-5,6-Epoxy-Retinoate [cytosol] + 1.9399e-07 prot_P22309 [extracellular] -> rac-5,6-epoxy-retinoyl-beta-D-glucuronide [cytosol] + UDP [cytosol]. Glucuronosyltransferase (No1), encoded by UGT1A1.
- 11-cis-retinol + PC-LD pool -> 2-lysolecithin pool + fatty acid-retinol pool in the cytosol. Lecithin Retinol Acyltransferase (11-Cis) (EC 1.14.14.1), no gene assigned.
- fatty acid-retinol pool + H2O -> 11-cis-retinol + H+ + R Total 2 Position in the cytosol. Retinyl Ester Hydrolase (11-Cis), no gene assigned.
- 9-cis-retinol + PC-LD pool -> 2-lysolecithin pool + Fatty Acid 9-Cis-Retinol in the cytosol. Lecithin Retinol Acyltransferase (9-Cis) (EC 5.4.99.7), no gene assigned.
- H2O + Fatty Acid 9-Cis-Retinol -> 9-cis-retinol + H+ + R Total 2 Position in the cytosol. Retinyl Ester Hydrolase (9-Cis), no gene assigned.
- 9-cis-retinol + NADP+ -> pmet_RDH2a in the cytosol. Retinol Dehydrogenase (9-Cis, NADPH) (arm), encoded by RDH11 or RDH8 or RDH12 or RDH13 or SDR16C5 or RDH14 or ENSG00000273944 or ENSG00000274418 or ENSG00000274504 or ENSG00000275474 or ENSG00000276341 or ENSG00000276684 or ENSG00000276826 or ENSG00000278149 or ENSG00000278284.
- 0.15432 prot_Q8TC12 [extracellular] + pmet_RDH2a [cytosol] -> 9-cis-retinal [cytosol] + H+ [cytosol] + NADPH [cytosol]. Retinol Dehydrogenase (9-Cis, NADPH) (No1), encoded by RDH11.
- 9-cis-retinal + H+ + NADPH + O2 -> 4-OH-retinal + H2O + NADP+ in the cytosol. RE1906 (EC 2.5.1.18), no gene assigned.
- 1.1067e-06 prot_Q96NR8 [extracellular] + pmet_RDH2a [cytosol] -> 9-cis-retinal [cytosol] + H+ [cytosol] + NADPH [cytosol]. Retinol Dehydrogenase (9-Cis, NADPH) (No2), encoded by RDH12.
- 1.1067e-06 prot_Q8NBN7 [extracellular] + pmet_RDH2a [cytosol] -> 9-cis-retinal [cytosol] + H+ [cytosol] + NADPH [cytosol]. Retinol Dehydrogenase (9-Cis, NADPH) (No3), encoded by RDH13.
- 0.013889 prot_Q8N3Y7 [extracellular] + pmet_RDH2a [cytosol] -> 9-cis-retinal [cytosol] + H+ [cytosol] + NADPH [cytosol]. Retinol Dehydrogenase (9-Cis, NADPH) (No4), encoded by SDR16C5.
- 1.1067e-06 prot_Q9HBH5 [extracellular] + pmet_RDH2a [cytosol] -> 9-cis-retinal [cytosol] + H+ [cytosol] + NADPH [cytosol]. Retinol Dehydrogenase (9-Cis, NADPH) (No5), encoded by RDH14.
- retinol + R Total 2 Coenzyme A -> CoA + Fatty Acid Retinol in the cytosol. Retinol Acyltransferase (EC 2.3.1.76), no gene assigned.
- H2O [cytosol] + Fatty Acid Retinol [cytosol] + 3.1095e-08 prot_P41247 [extracellular] -> H+ [cytosol] + retinol [cytosol] + R Total 2 Position [cytosol]. Retinyl Ester Hydrolase (No1), encoded by PNPLA4.
- PC-LD pool [cytosol] + retinol [cytosol] + 6.8757e-06 prot_O95237 [extracellular] -> 2-lysolecithin pool [cytosol] + Fatty Acid Retinol [cytosol]. Lecithin Retinol Acyltransferase (No1), encoded by LRAT.
- H2O + 2 NAD+ + Vitamin A2 -> 3 H+ + 2 NADH + All-Trans-3,4-Didehydroretinoate in the cytosol. RE2152 (EC 1.14.99.1), no gene assigned.
- 3 H+ + 2 NADH + All-Trans-3,4-Didehydroretinoate -> H2O + 2 NAD+ + Vitamin A2 in the cytosol. RE2152C (reversible) (EC 1.14.99.1), no gene assigned.
- N-retinylidene-N-retinylethanolamine -> Iso-A2E(9-Cis) in the cytosol. RE2202, no gene assigned.
- Iso-A2E(9-Cis) -> N-retinylidene-N-retinylethanolamine in the cytosol. RE2202C (reversible), no gene assigned.
- N-retinylidene-N-retinylethanolamine -> Iso-A2E(11-Cis) in the cytosol. RE2203, no gene assigned.
- Iso-A2E(11-Cis) -> N-retinylidene-N-retinylethanolamine in the cytosol. RE2203C (reversible), no gene assigned.
- 13,14-Epoxy-Retinol -> 14-Hydroxy-4,14-Retro-Retinol in the cytosol. RE2250 (EC 2.1.1.6), no gene assigned.
- 14-Hydroxy-4,14-Retro-Retinol -> 13,14-Epoxy-Retinol in the cytosol. RE2250C (reversible) (EC 2.1.1.6), no gene assigned.
- H2O + 13,14-Epoxy-Retinol -> 13,14-Dihydroxy-Retinol in the cytosol. RE2452, no gene assigned.
- 13,14-Dihydroxy-Retinol -> H2O + 13,14-Epoxy-Retinol in the cytosol. RE2452C (reversible), no gene assigned.

Genes: LRAT, RDH11, RDH8, RDH12, RDH13, SDR16C5, RDH14, ENSG00000273944, ENSG00000274418, ENSG00000274504, ENSG00000275474, ENSG00000276341, ENSG00000276684, ENSG00000276826, ENSG00000278149, ENSG00000278284, PNPLA4, UGT1A1